One subsystem of SRR9220567.asm1 (Gibbons-Lab/2021_microbiome_course_data), a genome-scale metabolic model of an organism or community that the file does not name: 105 reactions and 115 genes.
The model file names no subsystems; reactions are grouped by the subsystem or pathway that their identifiers have in BiGG, VMH, KEGG or MetaCyc, so a group may be only a fragment of its pathway.

1. Arsenate reductase, EC 1.20.4.1
   Arsenate + 2 Reduced glutathione + 2 H+ => Arsenite + Oxidized glutathione + H2O  (cytosol)
   Genes: k141_285_14 or (k141_176_15 and k141_524_131)

2. Calcium (Ca+2) transport out via proton antiport (periplasm)
   Calcium [cytosol] + H+ [periplasm] => Calcium [periplasm] + H+ [cytosol]
   Genes: k141_23_2

3. Calcium / sodium antiporter (1:1)
   Calcium [cytosol] + Sodium [periplasm] <=> Calcium [periplasm] + Sodium [cytosol]
   Genes: k141_211_51

4. Coprogen(Fe(III)) reductase
   2 Coprogen + Reduced FMN => 2 Coprogen unloaded (no Fe(III)) + 2 Fe2+ + FMN C17H19N4O9P + 2 H+  (cytosol)

5. Coprogen unloaded secretion
   Coprogen unloaded (no Fe(III)) [cytosol] + H+ [periplasm] => Coprogen unloaded (no Fe(III)) [periplasm] + H+ [cytosol]

6. Coprogen unloaded secretion (extracellular)
   Coprogen unloaded (no Fe(III)) [periplasm] + H+ [periplasm] => Coprogen unloaded (no Fe(III)) [extracellular space] + H+ [cytosol]

7. Iron (Fe+2) transport out via proton antiport (periplasm)
   Fe2+ [cytosol] + H+ [periplasm] => Fe2+ [periplasm] + H+ [cytosol]
   Genes: k141_312_53

8. Iron (II) transport via ABC system (periplasm)
   ATP [cytosol] + Fe2+ [periplasm] + H2O [cytosol] => ADP [cytosol] + Fe2+ [cytosol] + H+ [cytosol] + Phosphate [cytosol]
   Genes: k141_143_71 or (k141_429_24 and k141_429_25 and k141_429_26 and k141_429_27)

9. Iron (II) transport in via proton symport (periplasm)
   Fe2+ [periplasm] + H+ [periplasm] => Fe2+ [cytosol] + H+ [cytosol]
   Genes: k141_98_105

10. Iron (+2) transport in via permease (no H+)
   Fe2+ [periplasm] => Fe2+ [cytosol]
   Genes: k141_148_101

11. Ferroxidase, EC 1.16.3.1
   4 Fe2+ + 4 H+ + O2 => 4 Iron (Fe3+) + 2 H2O  (periplasm)
   Genes: k141_500_58 or k141_65_17

12. Iron (III) transport via ABC system (periplasm to cytoplasm), EC 3.6.3.30
   ATP [cytosol] + Iron (Fe3+) [periplasm] + H2O [cytosol] => ADP [cytosol] + Iron (Fe3+) [cytosol] + H+ [cytosol] + Phosphate [cytosol]
   Genes: k141_283_85 or (k141_148_15 and k141_55_5) or (k141_177_5 and k141_283_85) or (k141_55_5 and k141_65_69)

13. Cuprous Oxidase (Cu+1), EC 1.16.3
   4 Cu+ + 4 H+ + O2 => 4 Copper + 2 H2O  (periplasm)
   Genes: k141_65_17

14. Copper transport in via permease (no H+)
   Copper [periplasm] => Copper [cytosol]
   Genes: k141_148_101

15. Copper (Cu+2) ABC transporter (periplasm), EC 3.6.3.4
   ATP [cytosol] + Copper [cytosol] + H2O [cytosol] => ADP [cytosol] + Copper [periplasm] + H+ [cytosol] + Phosphate [cytosol]
   Genes: k141_24_40 or k141_83_109

16. Cyanide sulfurtransferase (periplasmic), EC 2.8.1.1
   Hydrogen cyanide + Thiosulfate => H+ + Sulfite + Thiocyanate  (periplasm)
   Genes: k141_283_86 or k141_459_43

17. 23dhbsz3  Fe III import
   2-3-dihydroxybenzoylserine trimer-Fe-III [extracellular space] + H+ [periplasm] => 2-3-dihydroxybenzoylserine trimer-Fe-III [periplasm] + H+ [cytosol]
   Genes: (k141_148_67 and k141_148_68 and k141_223_119 and k141_23_39) or (k141_148_67 and k141_148_68 and k141_23_39 and k141_421_2)

18. 23dhbsz3 Fe III transport via ABC system periplasm
   ATP [cytosol] + 2-3-dihydroxybenzoylserine trimer-Fe-III [periplasm] + H2O [cytosol] => ADP [cytosol] + 2-3-dihydroxybenzoylserine trimer-Fe-III [cytosol] + H+ [cytosol] + Phosphate [cytosol]
   Genes: k141_421_11 and k141_421_7 and k141_421_8 and k141_421_9

19. Fe(III)-(2,3-dihydroxybenzoylserine)3 reductase via NADPH
   2 2-3-dihydroxybenzoylserine trimer-Fe-III + NADPH => 2 2-3-dihydroxybenzoylserine trimer + 2 Fe2+ + 3 H+ + NADP+  (cytosol)
   Genes: k141_407_73

20. 23DHBS polymer hydrolase
   2-3-dihydroxybenzoylserine trimer + H2O => 2-3-dihydroxybenzoylserine dimer + 2,3-dihydroxybenzoylserine + H+  (cytosol)
   Genes: k141_421_3

21. 23DHBS polymer hydrolase
   2-3-dihydroxybenzoylserine dimer + H2O => 2 2,3-dihydroxybenzoylserine + H+  (cytosol)
   Genes: k141_421_3

22. Fe3dhbzs3 Fe III reduction and offloading
   FADH2 + 2 2-3-dihydroxybenzoylserine trimer-Fe-III => 2 2-3-dihydroxybenzoylserine trimer + FAD + 2 Fe2+ + 4 H+  (cytosol)
   Genes: k141_421_3

23. Fe3dhbzs3 Fe III reduction and offloading
   2 2-3-dihydroxybenzoylserine trimer-Fe-III + Reduced FMN => 2 2-3-dihydroxybenzoylserine trimer + 2 Fe2+ + FMN C17H19N4O9P + 4 H+  (cytosol)
   Genes: k141_421_3

24. Fe3dhbzs3 Fe III reduction and offloading
   2 2-3-dihydroxybenzoylserine trimer-Fe-III + Reduced riboflavin => 2 2-3-dihydroxybenzoylserine trimer + 2 Fe2+ + 4 H+ + Riboflavin C17H20N4O6  (cytosol)
   Genes: k141_421_3

25. FMNH2-dependent monooxygenase, EC 1.14.14.5
   Reduced FMN + Isethionic acid + O2 => FMN C17H19N4O9P + Glycolaldehyde + H2O + H+ + Sulfite  (cytosol)
   Genes: k141_25_27

26. FMNH2-dependent monooxygenase (methanesulfonate), EC 1.14.14.34, 1.14.14.5
   Reduced FMN + Methanesulfonate + O2 => Formaldehyde + FMN C17H19N4O9P + H2O + H+ + Sulfite  (cytosol)
   Genes: k141_25_27

27. FMNH2-dependent monooxygenase (ethanesulfonate)
   Ethanesulfonate + Reduced FMN + O2 => Acetaldehyde + FMN C17H19N4O9P + H2O + H+ + Sulfite  (cytosol)
   Genes: k141_25_27

28. FMNH2-dependent monooxygenase (butanesulfonate), EC 1.14.14.5
   Butanesulfonate + Reduced FMN + O2 => Butanal + FMN C17H19N4O9P + H2O + H+ + Sulfite  (cytosol)
   Genes: k141_25_27

29. FMNH2-dependent monooxygenase (sulfoacetate)
   Reduced FMN + O2 + Sulfoacetate => FMN C17H19N4O9P + Glyoxylate + H2O + H+ + Sulfite  (cytosol)
   Genes: k141_25_27

30. Ferric-dicitrate reductase via nadph
   2 Fe(III)dicitrate + NADPH => 4 Citrate + 2 Fe2+ + H+ + NADP+  (cytosol)
   Genes: k141_407_73

31. Iron transport from ferric-dicitrate via ABC system (periplasm)
   ATP [cytosol] + Fe(III)dicitrate [periplasm] + H2O [cytosol] => ADP [cytosol] + 2 Citrate [cytosol] + Iron (Fe3+) [cytosol] + H+ [cytosol] + Phosphate [cytosol]
   Genes: k141_503_51 or (k141_283_40 and k141_480_48) or (k141_503_49 and k141_503_50 and k141_503_51) or (k141_163_6 and k141_163_7 and k141_163_8 and k141_163_9)

32. Ferric 2,3-dihydroxybenzoylserine transport via ABC system (periplasm)
   ATP [cytosol] + Ferric 2,3-dihydroxybenzoylserine [periplasm] + H2O [cytosol] => ADP [cytosol] + Ferric 2,3-dihydroxybenzoylserine [cytosol] + H+ [cytosol] + Phosphate [cytosol]
   Genes: k141_421_11 and k141_421_7 and k141_421_8 and k141_421_9

33. Release of Fe(III) from ferric 2,3-dihydroxybenzoylserine
   Ferric 2,3-dihydroxybenzoylserine => 2,3-dihydroxybenzoylserine + Iron (Fe3+)  (cytosol)

34. Ferric-dicitrate transport via ABC system (periplasm)
   ATP [cytosol] + Fe(III)hydroxamate [periplasm] + H2O [cytosol] => ADP [cytosol] + Fe(III)hydroxamate [cytosol] + H+ [cytosol] + Phosphate [cytosol]
   Genes: k141_503_49 and k141_503_50 and k141_503_51

35. Fe(III)hydroxamate reductase
   2 Fe(III)hydroxamate + Reduced FMN => 2 Fe2+ + 2 Fe(III)hydoxamate, unloaded + FMN C17H19N4O9P + 2 H+  (cytosol)

36. Fe(III)hydroxamate unloaded secretion
   Fe(III)hydoxamate, unloaded [cytosol] + H+ [periplasm] => Fe(III)hydoxamate, unloaded [periplasm] + H+ [cytosol]

37. Fe(III)hydroxamate unloaded secretion (extracellular)
   Fe(III)hydoxamate, unloaded [periplasm] + H+ [periplasm] => Fe(III)hydoxamate, unloaded [extracellular space] + H+ [cytosol]

38. Fe-enterobactin transport via ABC system (periplasm), EC 3.6.3.34
   ATP [cytosol] + Fe-enterobactin [periplasm] + H2O [cytosol] => ADP [cytosol] + Fe-enterobactin [cytosol] + H+ [cytosol] + Phosphate [cytosol]
   Genes: k141_421_11 and k141_421_7 and k141_421_8 and k141_421_9

39. Enterochelin Esterase (Fe containing)
   Fe-enterobactin + 3 H2O => 3 2,3-dihydroxybenzoylserine + Iron (Fe3+) + 2 H+  (cytosol)
   Genes: k141_421_3

40. Enterochelin Esterase (Fe containing)
   Fe-enterobactin + H2O + H+ => 2-3-dihydroxybenzoylserine trimer-Fe-III  (cytosol)
   Genes: k141_421_3

41. Fe-enterobactin reduction (Fe(III)-unloading)
   FADH2 + 2 Fe-enterobactin => 2 Enterochelin + FAD + 2 Fe2+ + 2 H+  (cytosol)
   Genes: k141_421_3

42. Enterochelin Esterase, EC 3.1.1
   Enterochelin + 3 H2O => 3 2,3-dihydroxybenzoylserine + 2 H+  (cytosol)
   Genes: k141_421_3

43. Enterobactin hydrolase
   Enterochelin + H2O => 2-3-dihydroxybenzoylserine trimer  (cytosol)
   Genes: k141_421_3

44. Fe-enterobactin reduction (Fe(III)-unloading)
   2 Fe-enterobactin + Reduced FMN => 2 Enterochelin + 2 Fe2+ + FMN C17H19N4O9P + 2 H+  (cytosol)
   Genes: k141_421_3

45. Fe-enterobactin reduction (Fe(III)-unloading)
   2 Fe-enterobactin + Reduced riboflavin => 2 Enterochelin + 2 Fe2+ + 2 H+ + Riboflavin C17H20N4O6  (cytosol)
   Genes: k141_421_3

46. Fe-enterobactin reduction via nadph
   2 Fe-enterobactin + NADPH => 2 Enterochelin + 2 Fe2+ + H+ + NADP+  (cytosol)
   Genes: k141_407_73

47. Enterochelin transport (secretion periplasm)
   Enterochelin [periplasm] + H+ [periplasm] => Enterochelin [extracellular space] + H+ [cytosol]
   Genes: k141_148_97

48. Ferroxamine transport via ABC system (periplasm)
   ATP [cytosol] + Generic ferrioxamine-Fe-III [periplasm] + H2O [cytosol] => ADP [cytosol] + Generic ferrioxamine-Fe-III [cytosol] + H+ [cytosol] + Phosphate [cytosol]
   Genes: k141_503_51 or (k141_283_40 and k141_480_48) or (k141_503_49 and k141_503_50 and k141_503_51)

49. Ferroxamine reductase
   FADH2 + 2 Generic ferrioxamine-Fe-III => FAD + 2 Fe2+ + 2 Ferroxamine minus Fe(3) + 2 H+  (cytosol)
   Genes: k141_281_28 or k141_480_25

50. Ferroxamine (minus Fe3) secretion (to periplasm)
   Ferroxamine minus Fe(3) [cytosol] + H+ [periplasm] => Ferroxamine minus Fe(3) [periplasm] + H+ [cytosol]

51. Ferroxamine (minus Fe3) secretion (to extracellular)
   Ferroxamine minus Fe(3) [periplasm] + H+ [periplasm] => Ferroxamine minus Fe(3) [extracellular space] + H+ [cytosol]

52. Ferroxamine reductase
   2 Generic ferrioxamine-Fe-III + Reduced FMN => 2 Fe2+ + 2 Ferroxamine minus Fe(3) + FMN C17H19N4O9P + 2 H+  (cytosol)
   Genes: k141_281_28 or k141_480_25

53. Ferroxamine reductase
   2 Generic ferrioxamine-Fe-III + Reduced riboflavin => 2 Fe2+ + 2 Ferroxamine minus Fe(3) + 2 H+ + Riboflavin C17H20N4O6  (cytosol)
   Genes: k141_281_28 or k141_480_25

54. Mercury (Hg+2) ABC transporter (periplasm)
   ATP [cytosol] + H2O [cytosol] + Mercury charged 2 [cytosol] => ADP [cytosol] + H+ [cytosol] + Mercury charged 2 [periplasm] + Phosphate [cytosol]
   Genes: k141_24_40

55. Mercury (Hg+2) transport out via proton antiport (periplasm)
   H+ [periplasm] + Mercury charged 2 [cytosol] => H+ [cytosol] + Mercury charged 2 [periplasm]
   Genes: k141_312_53

56. Magnesium (+2) transport in via diffusion
   Magnesium [periplasm] => Magnesium [cytosol]
   Genes: k141_281_2 or k141_459_9

57. Magnesium (Mg+2) ABC transporter (ubtake, periplasm), EC 3.6.3.2
   ATP [cytosol] + H2O [cytosol] + Magnesium [periplasm] => ADP [cytosol] + H+ [cytosol] + Magnesium [cytosol] + Phosphate [cytosol]
   Genes: k141_176_11 or k141_486_109

58. Molybdate transport via ABC system (periplasm), EC 3.6.3.29
   ATP [cytosol] + H2O [cytosol] + Molybdate [periplasm] => ADP [cytosol] + H+ [cytosol] + Molybdate [cytosol] + Phosphate [cytosol]
   Genes: k141_113_15 or (k141_113_15 and k141_113_16) or (k141_113_14 and k141_113_15 and k141_113_16) or (k141_55_5 and k141_55_6 and k141_55_7) or (k141_312_51 and k141_55_5 and k141_55_6 and k141_55_7) or (k141_55_5 and k141_55_6 and k141_55_7 and k141_55_8)

59. Nitrious oxide transport (diffusion)
   Nitrous oxide [periplasm] <=> Nitrous oxide [cytosol]
   Genes: none (spontaneous)

60. Sodium proton antiporter (H:NA is 1.5) (periplasm)
   3 H+ [periplasm] + 2 Sodium [cytosol] => 3 H+ [cytosol] + 2 Sodium [periplasm]
   Genes: k141_524_32

61. Sodium proton antiporter (H:NA is 2) (periplasm)
   2 H+ [periplasm] + Sodium [cytosol] => 2 H+ [cytosol] + Sodium [periplasm]
   Genes: k141_480_74

62. Sodium transport out via proton antiport (cytoplasm to periplasm)
   H+ [periplasm] + Sodium [cytosol] => H+ [cytosol] + Sodium [periplasm]
   Genes: k141_143_13 or k141_23_2 or k141_406_38 or k141_524_26 or k141_83_103

63. Ammonia reversible transport (periplasm)
   Ammonium [periplasm] <=> Ammonium [cytosol]
   Genes: k141_83_77 (can also be spontaneous)

64. NO transport (diffusion)
   Nitric oxide [periplasm] <=> Nitric oxide [cytosol]
   Genes: none (spontaneous)

65. O2 transport via diffusion (periplasm)
   O2 [periplasm] <=> O2 [cytosol]
   Genes: none (spontaneous)

66. Phosphate reversible transport via symport (periplasm)
   H+ [periplasm] + Phosphate [periplasm] => H+ [cytosol] + Phosphate [cytosol]
   Genes: k141_148_51 or k141_176_26

67. Phosphate export via facillated diffusion (periplasm)
   Phosphate [cytosol] => Phosphate [periplasm]
   Genes: k141_422_10

68. Phosphate transport via ABC system (uptake, periplasm), EC 3.6.3.27
   ATP [cytosol] + H2O [cytosol] + Phosphate [periplasm] => ADP [cytosol] + H+ [cytosol] + 2 Phosphate [cytosol]
   Genes: (k141_184_4 and k141_184_5 and k141_184_6) or (k141_184_3 and k141_184_4 and k141_184_5 and k141_184_6)

69. Salmochelin S4 Fe III transport via ABC system periplasm
   ATP [cytosol] + H2O [cytosol] + Salmochelin-S4-Fe-III [periplasm] => ADP [cytosol] + H+ [cytosol] + Phosphate [cytosol] + Salmochelin-S4-Fe-III [cytosol]
   Genes: k141_421_11 and k141_421_7 and k141_421_8 and k141_421_9

70. Salmochelin S4 Fe III reduction Fe III unloading
   Reduced FMN + 2 Salmochelin-S4-Fe-III => 2 Fe2+ + FMN C17H19N4O9P + 4 H+ + 2 Salmochelin-S4  (cytosol)

71. Salmochelin S4 transport secretion periplasm
   H+ [periplasm] + Salmochelin-S4 [periplasm] => H+ [cytosol] + Salmochelin-S4 [extracellular space]

72. Selenite transport via diffusion, cytosol
   Selenite [extracellular space] <=> Selenite [cytosol]

73. Selenatenate transport via ABC system (periplasm)
   ATP [cytosol] + H2O [cytosol] + Selenate [periplasm] => ADP [cytosol] + H+ [cytosol] + Phosphate [cytosol] + Selenate [cytosol]
   Genes: (k141_25_25 and k141_25_26 and k141_25_28) or (k141_261_5 and k141_261_6 and k141_261_8) or (k141_312_51 and k141_55_5 and k141_55_7) or (k141_312_51 and k141_55_5 and k141_55_6 and k141_55_7) or (k141_55_5 and k141_55_6 and k141_55_7 and k141_55_8)

74. Selenate reductase
   Menaquinol 8 + Selenate => H2O + Menaquinone 8 + Selenite  (cytosol)
   Genes: k141_292_18 or (k141_243_45 and k141_243_46) or (k141_243_43 and k141_243_44 and k141_243_45 and k141_243_46)

75. Selenate transport via proton symport (periplasm)
   2 H+ [periplasm] + Selenate [periplasm] => 2 H+ [cytosol] + Selenate [cytosol]
   Genes: k141_55_5 and k141_55_6 and k141_55_7 and k141_55_8

76. Selenite ABC transporter (periplasm)
   ATP [cytosol] + H2O [cytosol] + Selenite [periplasm] => ADP [cytosol] + H+ [cytosol] + Phosphate [cytosol] + Selenite [cytosol]
   Genes: (k141_312_51 and k141_55_5 and k141_55_6 and k141_55_7) or (k141_55_5 and k141_55_6 and k141_55_7 and k141_55_8)

77. Selenite transport via proton symport (periplasm)
   H+ [periplasm] + Selenite [periplasm] => H+ [cytosol] + Selenite [cytosol]
   Genes: k141_55_5 and k141_55_6 and k141_55_7 and k141_55_8

78. Sulfate transport in via proton symport (periplasm to cytoplasm)
   H+ [periplasm] + Sulfate [periplasm] => H+ [cytosol] + Sulfate [cytosol]
   Genes: k141_117_5 or k141_524_10

79. Sulfate transport via ABC system (periplasm), EC 3.6.3.25
   ATP [cytosol] + H2O [cytosol] + Sulfate [periplasm] => ADP [cytosol] + H+ [cytosol] + Phosphate [cytosol] + Sulfate [cytosol]
   Genes: (k141_113_14 and k141_113_15 and k141_113_16) or (k141_55_5 and k141_55_6 and k141_55_7) or (k141_312_51 and k141_55_5 and k141_55_6 and k141_55_7) or (k141_55_5 and k141_55_6 and k141_55_7 and k141_55_8)

80. Thiosulfate transport via ABC system (periplasm), EC 3.6.3.25
   ATP [cytosol] + H2O [cytosol] + Thiosulfate [periplasm] => ADP [cytosol] + H+ [cytosol] + Phosphate [cytosol] + Thiosulfate [cytosol]
   Genes: (k141_55_5 and k141_55_6 and k141_55_7) or (k141_312_51 and k141_55_5 and k141_55_6 and k141_55_7) or (k141_55_5 and k141_55_6 and k141_55_7 and k141_55_8)

81. Cadmium (Cd+2) ABC transporter (periplasm), EC 3.6.3.3, 3.6.3.46
   ATP [cytosol] + Cadmium [cytosol] + H2O [cytosol] => ADP [cytosol] + Cadmium [periplasm] + H+ [cytosol] + Phosphate [cytosol]
   Genes: k141_24_40

82. Cadmium (+2) transport in via permease (no H+)
   Cadmium [periplasm] => Cadmium [cytosol]
   Genes: k141_148_101

83. Cadmium (Cd+2) transport out via proton antiport (periplasm)
   Cadmium [cytosol] + H+ [periplasm] => Cadmium [periplasm] + H+ [cytosol]
   Genes: k141_113_3 or k141_312_53

84. Chloride transport out via proton antiport (2:1) (periplasm)
   2 Chloride [cytosol] + H+ [periplasm] => 2 Chloride [periplasm] + H+ [cytosol]
   Genes: k141_243_48 or k141_503_47

85. Chloride ion transport in via diffusion (periplasm)
   Chloride [periplasm] => Chloride [cytosol]
   Genes: k141_243_48

86. Cobalt (Co+2) ABC transporter (periplasm)
   ATP [cytosol] + Co2+ [cytosol] + H2O [cytosol] => ADP [cytosol] + Co2+ [periplasm] + H+ [cytosol] + Phosphate [cytosol]
   Genes: k141_24_40 or (k141_283_11 and k141_292_70)

87. Cobalt transport in via permease (no H+)
   Co2+ [periplasm] => Co2+ [cytosol]
   Genes: k141_148_101 or k141_281_2 or k141_459_9

88. Cobalt (Co+2) transport out via proton antiport (periplasm)
   Co2+ [cytosol] + H+ [periplasm] => Co2+ [periplasm] + H+ [cytosol]
   Genes: k141_113_3 or k141_312_53

89. Cobalt II transport via ABC system periplasm I
   ATP [cytosol] + Co2+ [periplasm] + H2O [cytosol] => ADP [cytosol] + Co2+ [cytosol] + H+ [cytosol] + Phosphate [cytosol]
   Genes: k141_223_75 or k141_292_70 or (k141_283_11 and k141_292_70)

90. Potassium ABC transporter (periplasm), EC 3.6.3.10, 3.6.3.12
   ATP [cytosol] + H2O [cytosol] + Potassium [periplasm] => ADP [cytosol] + H+ [cytosol] + Potassium [cytosol] + Phosphate [cytosol]
   Genes: (k141_421_108 and k141_421_109 and k141_421_110) or (k141_421_107 and k141_421_108 and k141_421_109 and k141_421_110)

91. Potassium transport out via proton antiport (periplasm)
   H+ [periplasm] + Potassium [cytosol] => H+ [cytosol] + Potassium [periplasm]
   Genes: k141_143_13 or k141_23_2 or k141_406_38 or k141_524_26 or k141_65_89 or k141_83_103 or k141_98_8

92. Potassium transport in via proton symport (periplasm)
   H+ [periplasm] + Potassium [periplasm] => H+ [cytosol] + Potassium [cytosol]
   Genes: k141_23_37 or k141_280_20 or k141_500_11 or (k141_281_33 and k141_500_11) or (k141_459_60 and k141_500_11) or (k141_281_33 and k141_459_60 and k141_500_11)

93. Manganese (Mn+2) transport out via proton antiport (periplasm)
   H+ [periplasm] + Manganese [cytosol] => H+ [cytosol] + Manganese [periplasm]
   Genes: k141_113_3 or k141_312_53

94. Manganese transport in via permease (no H+)
   Manganese [periplasm] => Manganese [cytosol]
   Genes: k141_148_101

95. Manganese Mn2 transport via ABC system periplasm, EC 3.6.3.35
   ATP [cytosol] + H2O [cytosol] + Manganese [periplasm] => ADP [cytosol] + H+ [cytosol] + Manganese [cytosol] + Phosphate [cytosol]
   Genes: k141_152_103 or (k141_152_102 and k141_152_103) or (k141_429_24 and k141_429_25 and k141_429_26) or (k141_429_24 and k141_429_25 and k141_429_26 and k141_429_27)

96. Nickle (Ni+2) ABC transporter (periplasm), EC 3.6.3.24
   ATP [cytosol] + H2O [cytosol] + Nickel [cytosol] => ADP [cytosol] + H+ [cytosol] + Nickel [periplasm] + Phosphate [cytosol]
   Genes: k141_24_40 or k141_24_50 or k141_24_51

97. Nickel (+2) transport in via permease (no H+)
   Nickel [periplasm] => Nickel [cytosol]
   Genes: k141_281_2 or k141_459_9

98. Nickle (Ni+2) transport out via proton antiport (periplasm)
   H+ [periplasm] + Nickel [cytosol] => H+ [cytosol] + Nickel [periplasm]
   Genes: k141_113_3 or k141_312_53

99. Nickel transport via ABC system (uptake, periplasm), EC 3.6.3.24
   ATP [cytosol] + H2O [cytosol] + Nickel [periplasm] => ADP [cytosol] + H+ [cytosol] + Nickel [cytosol] + Phosphate [cytosol]
   Genes: k141_24_47 or k141_486_109 or (k141_283_11 and k141_292_70) or (k141_24_47 and k141_24_48 and k141_24_49 and k141_24_50 and k141_24_51)

100. Nitrite transport in via proton symport, reversible (periplasm)
   H+ [periplasm] + Nitrite [periplasm] => H+ [cytosol] + Nitrite [cytosol]
   Genes: k141_143_30 or k141_182_26 or k141_23_10 or k141_98_77

101. Nitrate transport in via nitrite antiport (periplasm)
   Nitrite [cytosol] + Nitrate [periplasm] => Nitrite [periplasm] + Nitrate [cytosol]
   Genes: k141_182_26 or k141_23_10

102. Zinc (Zn+2) ABC transporter, efflux (periplasm), EC 3.6.3.5
   ATP [cytosol] + H2O [cytosol] + Zinc [cytosol] => ADP [cytosol] + H+ [cytosol] + Phosphate [cytosol] + Zinc [periplasm]
   Genes: k141_24_40

103. Zinc transport in via permease (no H+)
   Zinc [periplasm] => Zinc [cytosol]
   Genes: k141_148_101

104. Zinc (Zn+2) transport out via proton antiport (periplasm)
   H+ [periplasm] + Zinc [cytosol] => H+ [cytosol] + Zinc [periplasm]
   Genes: k141_113_3 or k141_312_53

105. Zinc (Zn+2) transport via ABC system (periplasm), EC 3.6.3.5
   ATP [cytosol] + H2O [cytosol] + Zinc [periplasm] => ADP [cytosol] + H+ [cytosol] + Phosphate [cytosol] + Zinc [cytosol]
   Genes: k141_152_103 or (k141_152_102 and k141_152_103) or (k141_152_102 and k141_152_104) or (k141_152_102 and k141_152_103 and k141_152_104)

Subsystem: Inorganic Ion Transport and Metabolism